One subsystem of SRR9220487.asm1 (Gibbons-Lab/2021_microbiome_course_data), a genome-scale metabolic model of an organism or community that the file does not name: 7 reactions and 10 genes.
The model file names no subsystems; reactions are grouped by the subsystem or pathway that their identifiers have in BiGG, VMH, KEGG or MetaCyc, so a group may be only a fragment of its pathway.

1. CAt6
   Calcium [cytosol] + Sodium [extracellular space] <=> Calcium [extracellular space] + Sodium [cytosol]
   Genes: k141_33_223
   Rhea 29255, 29256; MetaNetX MNXR96460

2. 2-dehydro-3-deoxy-D-gluconate transport via proton symport, reversible
   2-Dehydro-3-deoxy-D-gluconate [extracellular space] + H+ [extracellular space] => 2-Dehydro-3-deoxy-D-gluconate [cytosol] + H+ [cytosol]
   Genes: k141_74_61
   Rhea 29943, 29944; MetaNetX MNXR138207

3. NAt6
   H+ [extracellular space] + Sodium [extracellular space] => H+ [cytosol] + Sodium [cytosol]
   Genes: k141_152_87 or k141_33_277

4. D sorbitol transport in via proton symport
   H+ [extracellular space] + D-Sorbitol [extracellular space] => H+ [cytosol] + D-Sorbitol [cytosol]
   Genes: k141_124_16
   MetaNetX MNXR104291

5. XANt3
   Uracil [extracellular space] + Xanthine [extracellular space] => Uracil [cytosol] + Xanthine [cytosol]
   Genes: k141_79_57

6. Major Facilitator(MFS) TCDB:2.A.18.6.3
   L-Aspartate [extracellular space] + Sodium [extracellular space] => L-Aspartate [cytosol] + Sodium [cytosol]
   Genes: k141_107_61 or k141_124_20 or k141_149_170
   MetaNetX MNXR96086

7. Major Facilitator(MFS) TCDB:2.A.1.14.6
   Sodium [extracellular space] + Phosphate [extracellular space] => Sodium [cytosol] + Phosphate [cytosol]
   Genes: k141_107_126
   MetaNetX MNXR102849

Subsystem: Secondary transporters